Pathway: 2-Oxocarboxylic acid metabolism - Arthrobacter sp. PAMC25284
KEGG pathway artc01210
Organism: Arthrobacter sp. PAMC25284 (Prokaryotes > Bacteria > Actinomycetota > Arthrobacter)
Derived from the reference map by orthology, which does not show that the pathway is active here.
Only part of this genome's gene assignments is listed here.
Class: Pathway map

Valine/isoleucine biosynthesis, pyruvate => valine / 2-oxobutanoate => isoleucine (module M00019, complete in this genome):
1) Pyruvate => (S)-2-Acetolactate. (S)-2-Acetolactate + CO2 <=> 2 Pyruvate (R00226, EC 2.2.1.6). Catalysed by acetolactate synthase I/III small subunit: ilvN (KY499_17910).
2) (S)-2-Acetolactate <=> 3-Hydroxy-3-methyl-2-oxobutanoic acid (R05071, EC 1.1.1.86). Catalysed by ketol-acid reductoisomerase: ilvC (KY499_17915).
3) 3-Hydroxy-3-methyl-2-oxobutanoic acid => (R)-2,3-Dihydroxy-3-methylbutanoate. (R)-2,3-Dihydroxy-3-methylbutanoate + NADP+ <=> 3-Hydroxy-3-methyl-2-oxobutanoic acid + NADPH + H+ (R04440, EC 1.1.1.86). Catalysed by ketol-acid reductoisomerase: ilvC.
  Alternative to steps 2-3: (S)-2-Acetolactate => (R)-2,3-Dihydroxy-3-methylbutanoate. (R)-2,3-Dihydroxy-3-methylbutanoate + NADP+ <=> (S)-2-Acetolactate + NADPH + H+ (R04439, EC 1.1.1.86). Catalysed by ketol-acid reductoisomerase: ilvC.
4) (R)-2,3-Dihydroxy-3-methylbutanoate => 3-Methyl-2-oxobutanoic acid. (R)-2,3-Dihydroxy-3-methylbutanoate <=> 3-Methyl-2-oxobutanoic acid + H2O (R04441, EC 4.2.1.9). Catalysed by dihydroxy-acid dehydratase: ilvD (KY499_17900).
5) 3-Methyl-2-oxobutanoic acid <=> L-Valine. Reaction R01214.
6) New starting compound: 2-Oxobutanoate => (S)-2-Aceto-2-hydroxybutanoate. Pyruvate + 2-Oxobutanoate <=> (S)-2-Aceto-2-hydroxybutanoate + CO2 (R08648, EC 2.2.1.6). Catalysed by acetolactate synthase I/III small subunit: ilvN.
7) (S)-2-Aceto-2-hydroxybutanoate <=> (R)-3-Hydroxy-3-methyl-2-oxopentanoate (R05069, EC 1.1.1.86). Catalysed by ketol-acid reductoisomerase: ilvC.
8) (R)-3-Hydroxy-3-methyl-2-oxopentanoate => (R)-2,3-Dihydroxy-3-methylpentanoate. (R)-2,3-Dihydroxy-3-methylpentanoate + NADP+ <=> (R)-3-Hydroxy-3-methyl-2-oxopentanoate + NADPH + H+ (R05068, EC 1.1.1.86). Catalysed by ketol-acid reductoisomerase: ilvC.
9) (R)-2,3-Dihydroxy-3-methylpentanoate => (S)-3-Methyl-2-oxopentanoic acid. (R)-2,3-Dihydroxy-3-methylpentanoate <=> (S)-3-Methyl-2-oxopentanoic acid + H2O (R05070, EC 4.2.1.9). Catalysed by dihydroxy-acid dehydratase: ilvD.
10) (S)-3-Methyl-2-oxopentanoic acid <=> L-Isoleucine. Reaction R02199.

Leucine biosynthesis, 2-oxoisovalerate => 2-oxoisocaproate (module M00432, complete in this genome):
1) 3-Methyl-2-oxobutanoic acid + Acetyl-CoA => alpha-Isopropylmalate. alpha-Isopropylmalate + CoA <=> Acetyl-CoA + 3-Methyl-2-oxobutanoic acid + H2O (R01213, EC 2.3.3.13). Catalysed by 2-isopropylmalate synthase: leuA (KY499_02000).
2) alpha-Isopropylmalate => (2R,3S)-3-Isopropylmalate. alpha-Isopropylmalate <=> 2-Isopropylmaleate + H2O (R03968, EC 4.2.1.33). Catalysed by 3-isopropylmalate/(R)-2-methylmalate dehydratase large subunit: leuC (KY499_00110); 3-isopropylmalate/(R)-2-methylmalate dehydratase small subunit: leuD (KY499_00115). Then: (2R,3S)-3-Isopropylmalate <=> 2-Isopropylmaleate + H2O (R04001, EC 4.2.1.33). Catalysed by 3-isopropylmalate/(R)-2-methylmalate dehydratase large subunit: leuC; 3-isopropylmalate/(R)-2-methylmalate dehydratase small subunit: leuD.
3) (2R,3S)-3-Isopropylmalate => 4-Methyl-2-oxopentanoate. Reaction R04426 then R01652.

Further reactions:
  N-Acetyl-L-glutamate => N-Acetyl-L-glutamate 5-phosphate. ATP + N-Acetyl-L-glutamate <=> ADP + N-Acetyl-L-glutamate 5-phosphate (R02649, EC 2.7.2.8). Catalysed by acetylglutamate kinase: argB (KY499_05410).
  N-Acetyl-L-glutamate 5-phosphate => N-Acetyl-L-glutamate 5-semialdehyde. N-Acetyl-L-glutamate 5-semialdehyde + Orthophosphate + NADP+ <=> N-Acetyl-L-glutamate 5-phosphate + NADPH + H+ (R03443, EC 1.2.1.38). Catalysed by N-acetyl-gamma-glutamyl-phosphate reductase: argC (KY499_05420).
  (R)-2-Methylmalate => 2-Methylmaleate. (R)-2-Methylmalate <=> 2-Methylmaleate + H2O (R03896, EC 4.2.1.35). Catalysed by 3-isopropylmalate/(R)-2-methylmalate dehydratase large subunit: leuC; 3-isopropylmalate/(R)-2-methylmalate dehydratase small subunit: leuD.
  2-Methylmaleate => D-erythro-3-Methylmalate. 2-Methylmaleate + H2O <=> D-erythro-3-Methylmalate (R03898, EC 4.2.1.35). Catalysed by 3-isopropylmalate/(R)-2-methylmalate dehydratase large subunit: leuC; 3-isopropylmalate/(R)-2-methylmalate dehydratase small subunit: leuD.
  4-Phospho-L-aspartate => L-Aspartate 4-semialdehyde. L-Aspartate 4-semialdehyde + Orthophosphate + NADP+ <=> 4-Phospho-L-aspartate + NADPH + H+ (R02291, EC 1.2.1.11). Catalysed by aspartate-semialdehyde dehydrogenase: asd (KY499_15345).
  2-Oxoglutarate => Succinyl-CoA. 2-Oxoglutarate + CoA + NAD+ <=> Succinyl-CoA + CO2 + NADH + H+ (R08549, EC 1.2.1.105). Catalysed by dihydrolipoyl dehydrogenase: lpdA (KY499_04715).
  2-Oxoadipate => Glutaryl-CoA. 2-Oxoadipate + CoA + NAD+ <=> Glutaryl-CoA + CO2 + NADH + H+ (R01933, EC 1.2.1.-). Catalysed by dihydrolipoyl dehydrogenase: lpdA.
  Pyruvate => Acetyl-CoA. Pyruvate + CoA + NAD+ <=> Acetyl-CoA + CO2 + NADH + H+ (R00209, EC 1.2.1.104). Catalysed by dihydrolipoyl dehydrogenase: lpdA; pyruvate dehydrogenase E2 component (dihydrolipoyllysine-residue acetyltransferase): sucB (KY499_04720).
  3-Methyl-2-oxobutanoic acid => 2-Methylpropanoyl-CoA. 3-Methyl-2-oxobutanoic acid + CoA + NAD+ <=> 2-Methylpropanoyl-CoA + CO2 + NADH + H+ (R01210, EC 1.2.1.25). Catalysed by 2-oxoisovalerate dehydrogenase E1 component subunit beta: KY499_06000; dihydrolipoyl dehydrogenase: lpdA.
  (S)-3-Methyl-2-oxopentanoic acid => (S)-2-Methylbutanoyl-CoA. (S)-3-Methyl-2-oxopentanoic acid + CoA + NAD+ <=> (S)-2-Methylbutanoyl-CoA + CO2 + NADH + H+ (R03171, EC 1.2.1.25). Catalysed by 2-oxoisovalerate dehydrogenase E1 component subunit beta: KY499_06000; dihydrolipoyl dehydrogenase: lpdA.
  alpha-Isopropylmalate => (2R,3S)-3-Isopropylmalate. (2R,3S)-3-Isopropylmalate <=> alpha-Isopropylmalate (R10170, EC 4.2.1.33). Catalysed by 3-isopropylmalate/(R)-2-methylmalate dehydratase large subunit: leuC; 3-isopropylmalate/(R)-2-methylmalate dehydratase small subunit: leuD.
  4-Methyl-2-oxopentanoate => 3-Methylbutanoyl-CoA. 4-Methyl-2-oxopentanoate + CoA + NAD+ <=> 3-Methylbutanoyl-CoA + CO2 + NADH + H+ (R01651, EC 1.2.1.25). Catalysed by 2-oxoisovalerate dehydrogenase E1 component subunit beta: KY499_06000; dihydrolipoyl dehydrogenase: lpdA.
  2-(2'-Methylthio)ethylmalic acid <=> 3-(2'-Methylthio)ethylmalic acid (R08620, EC 4.2.1.170). Catalysed by 3-isopropylmalate/(R)-2-methylmalate dehydratase large subunit: leuC.
  2-(3'-Methylthio)propylmalic acid <=> 3-(3'-Methylthio)propylmalic acid (R08624, EC 4.2.1.170). Catalysed by 3-isopropylmalate/(R)-2-methylmalate dehydratase large subunit: leuC.
  2-(4'-Methylthio)butylmalic acid <=> 3-(4'-Methylthio)butylmalic acid (R08628, EC 4.2.1.170). Catalysed by 3-isopropylmalate/(R)-2-methylmalate dehydratase large subunit: leuC.
  2-(5'-Methylthio)pentylmalic acid <=> 3-(5'-Methylthio)pentylmalic acid (R08634, EC 4.2.1.170). Catalysed by 3-isopropylmalate/(R)-2-methylmalate dehydratase large subunit: leuC.
  2-(6'-Methylthio)hexylmalic acid <=> 3-(6'-Methylthio)hexylmalic acid (R08641, EC 4.2.1.170). Catalysed by 3-isopropylmalate/(R)-2-methylmalate dehydratase large subunit: leuC.
  2-(7'-Methylthio)heptylmalic acid <=> 3-(7'-Methylthio)heptylmalic acid (R08645, EC 4.2.1.170). Catalysed by 3-isopropylmalate/(R)-2-methylmalate dehydratase large subunit: leuC.

Modules complete in this genome:
  Valine/isoleucine biosynthesis, pyruvate => valine / 2-oxobutanoate => isoleucine (M00019)
  Ornithine biosynthesis, glutamate => ornithine (M00028)
  Leucine biosynthesis, 2-oxoisovalerate => 2-oxoisocaproate (M00432)
